NP_bin_60_pep (JianfengLiu1/Biohydrogen_GEMs_iMeta): Reactions with no subsystem
Organism: an organism or community that the file does not name
13 reactions and 6 genes.

1. Phosphoadenylyl selenate reductase  thioredoxin (ADSELR)
   3'-Phosphoadenylylselenate + Reduced thioredoxin => 2 H+ + Adenosine 3',5'-bisphosphate + Selenite + Oxidized thioredoxin  (cytosol)

2. CTP synthase (NH3) (CTPS1_2)
   ATP + Ammonia + UTP => ADP + CTP + H+ + Phosphate  (cytosol)
   Genes: NP_bin_60_GM000699

3. Biomass reaction (Growth)
   0.000223 10-Formyltetrahydrofolate + 0.513689 L-Alanine + 0.000223 S-Adenosyl-L-methionine + 0.295792 L-Arginine + 0.241055 L-Asparagine + 0.241055 L-Aspartate + 54.1248 ATP + 0.005205 Calcium + 0.005205 Chloride + 0.000576 CoA + 0.0001 Co2+ + 0.133508 CTP + 0.000709 Copper + 0.09158 L-Cysteine + 0.026166 DATP + 0.027017 DCTP + 0.027017 DGTP + 0.026166 DTTP + 0.000223 FAD + 0.006715 Fe2+ + 0.007808 Iron (Fe3+) + 0.26316 L-Glutamine + 0.26316 L-Glutamate + 0.612638 Glycine + 0.215096 GTP + 48.6015 H2O + 0.094738 L-Histidine + 0.290529 L-Isoleucine + 0.195193 Potassium + 0.450531 L-Leucine + 0.343161 L-Lysine + 0.153686 L-Methionine + 0.008675 Magnesium + 0.000223 5,10-Methylenetetrahydrofolate + 0.000691 Manganese + 0.0001 Menaquinol 8 + 0.001831 NAD+ + 0.000447 NADP+ + 0.185265 L-Phenylalanine + 0.221055 L-Proline + 0.000223 Pyridoxal 5'-phosphate + 0.000223 Riboflavin C17H20N4O6 + 0.215792 L-Serine + 0.004338 Sulfate + 0.000223 5,6,7,8-Tetrahydrofolate + 0.000223 Thiamine diphosphate + 0.253687 L-Threonine + 0.056843 L-Tryptophan + 0.137896 L-Tyrosine + 0.1 Undecaprenyl-diphospho-N-acetylmuramoyl-(N-acetylglucosamine)-L-ala-D-glu-meso-2,6-diaminopimeloyl-D-ala-D-ala + 0.144104 UTP + 0.423162 L-Valine + 0.000341 Zinc => 53.95 ADP + 53.95 H+ + 53.9457 Phosphate + 0.773903 Diphosphate  (cytosol)

4. FGFT
   N2-Formyl-N1-(5-phospho-D-ribosyl)glycinamide + 2 H+ + 5,6,7,8-Tetrahydrofolate => N1-(5-Phospho-D-ribosyl)glycinamide + H2O + 5,10-Methenyltetrahydrofolate  (cytosol)
   Genes: NP_bin_60_GM001488

5. Flavodoxin reductase (NADPH) (FLDR), EC 1.19.1.1
   Flavodoxin (oxidized) - obsolete + H+ + NADPH => Flavodoxin (reduced) - obsolete + NADP+  (cytosol)
   Genes: NP_bin_60_GM000339
   KEGG R11485; MetaNetX MNXR99598

6. NADH oxidase (NOX), EC 1.6.3.1, 1.6.3.3
   H+ + NADH + O2 => Hydrogen peroxide + NAD+  (cytosol)
   Genes: NP_bin_60_GM000646
   Rhea 11264, 11265; KEGG R07171; MetaNetX MNXR102010

7. Pyrodoxine-5-phosphate synthase a (PDX5PSa)
   NAD+ + O-Phospho-4-hydroxy-L-threonine => 2-Amino-3-oxo-4-phosphonooxybutyrate + H+ + NADH  (cytosol)
   Genes: NP_bin_60_GM000033

8. Pyrodoxine-5-phosphate synthase b (PDX5PSb)
   2-Amino-3-oxo-4-phosphonooxybutyrate + H+ => 3-Amino-2-oxopropyl phosphate + CO2  (cytosol)

9. Pyrodoxine-5-phosphate synthase c (PDX5PSc)
   3-Amino-2-oxopropyl phosphate + 1-deoxy-D-xylulose 5-phosphate <=> 2 H2O + H+ + Pyridoxine 5'-phosphate + Phosphate  (cytosol)
   Genes: NP_bin_60_GM001901

10. L-threonine deaminase (THRD_L_1)
   L-Threonine => 2-Oxobutanoate + H+ + Ammonia  (cytosol)

11. PRBT
   H+ + Ammonia + 5-Phospho-alpha-D-ribose 1-diphosphate => Diphosphate + 5-Phospho-beta-D-ribosylamine  (cytosol)

12. NADH
   NADH <=> NAD+  (cytosol)

13. NADPH
   NADPH <=> NADP+  (cytosol)

Genes: NP_bin_60_GM000699, NP_bin_60_GM001488, NP_bin_60_GM000339, NP_bin_60_GM000646, NP_bin_60_GM000033, NP_bin_60_GM001901